1262779.0 (lanl/friendlyNets): Glycerolipid metabolism
Organism: Clostridium sp. CAG:217
3 reactions and 6 genes.
The model file names no subsystems; reactions are grouped by the subsystem or pathway that their identifiers have in BiGG, VMH, KEGG or MetaCyc, so a group may be only a fragment of its pathway.

reaction | equation | compartment | EC | gene rule | PMID
rxn00762_c0: glycerol:NAD+ 2-oxidoreductase | NAD + Glycerol <-> Glycerone + NADH + H+ | cytosol | 1.1.1.6 | CDB51830.1 | -
rxn00615_c0: ATP:glycerol 3-phosphotransferase | ATP + Glycerol -> ADP + H+ + Glycerol-3-phosphate | cytosol | 2.7.1.30 | CDB51594.1 | -
rxn00763_c0: Glycerol:NAD+ oxidoreductase | NAD + Glycerol <-> NADH + H+ + D-Glyceraldehyde | cytosol | 1.1.1.-, 1.1.1.1, 1.1.1.21 | CDB51429.1 or CDB52572.1 or CDB51028.1 or CDB52286.1 | -